Organism: Campylobacter rectus RM3267
Category: Metabolite Pathway / Metabolic
Propagated by homology from SMP0001767

## Description
Phospholipids are membrane components in E. coli. The major phospholipids of E. coli are phosphatidylethanolamine, phosphatidylglycerol, and cardiolipin. All phospholipids contain sn-glycerol-3-phosphate esterified with fatty acids at the sn-1 and sn-2 positions. The reaction starts from a glycerone phosphate (dihydroxyacetone phosphate) produced in glycolysis. The glycerone phosphate is transformed into an sn-glycerol 3-phosphate (glycerol 3 phosphate) by NADPH-driven glycerol-3-phosphate dehydrogenase. sn-Glycerol 3-phosphate is transformed to a 1-acyl-sn-glycerol 3-phosphate (lysophosphatidic acid). This can be achieved by an sn-glycerol-3-phosphate acyltransferase that interacts either with a long-chain acyl-CoA or with an acyl-[acp]. The 1-acyl-sn-glycerol 3-phosphate is transformed into a 1,2-diacyl-sn-glycerol 3-phosphate (phosphatidic acid) through a 1-acylglycerol-3-phosphate O-acyltransferase. This compound is then converted into a CPD-diacylglycerol through a CTP phosphatidate cytididyltransferase. CPD-diacylglycerol can be transformed either into an L-1-phosphatidylserine or an L-1-phosphatidylglycerol-phosphate through a phosphatidylserine synthase or a phosphatidylglycerophosphate synthase, respectively. The L-1-phosphatidylserine transforms into L-1-phosphatidylethanolamine through a phosphatidylserine decarboxylase. On the other hand, L-1-phosphatidylglycerol-phosphate gets transformed into an L-1-phosphatidyl-glycerol through a phosphatidylglycerophosphatase. These 2 products combine to produce a cardiolipin and an ethanolamine. The L-1 phosphatidyl-glycerol can also interact with cardiolipin synthase resulting in a glycerol and a cardiolipin.

Pathway: Phospholipid Biosynthesis CL(10:0/16:1(9Z)/10:0/16:1(9Z)) (SMP0560410)